A KEGG organism pathway
Organism: Agrobacterium tumefaciens S33 (Prokaryotes > Bacteria > Alphaproteobacteria > Agrobacterium)
Genes are placed on KEGG's reference pathway by orthology. The organism may not use every step.

Interactions and regulation (reference wiring, genes placed by orthology)
- Key: -> activation, -| inhibition, => induced expression, =| repressed expression, --- binding, -+- dissociation, ..> indirect effect, -/- lost interaction, ... state change.
- AWN88_14655 [pleC]/AWN88_24530 [pleC] -> pleD (phosphorylation)
- AWN88_14655 [pleC]/AWN88_24530 [pleC] -| AWN88_11805 [divK] (dephosphorylation)
- AWN88_14655 [pleC]/AWN88_24530 [pleC] --- AWN88_24220 [divJ]
- AWN88_11805 [divK] -| AWN88_12115 [cckA]
- AWN88_12115 [cckA] -> AWN88_17060 [chpT] (phosphorylation)
- AWN88_17060 [chpT] -> AWN88_17040 [ctrA] (phosphorylation)
- AWN88_17060 [chpT] -| AWN88_06430 [cpdR]/AWN88_08455 [cpdR] (phosphorylation)
- AWN88_17040 [ctrA] => AWN88_11805 [divK]; AWN88_15445 [ftsQ]; AWN88_02345 [ftsZ]/AWN88_15435 [ftsZ]; AWN88_15440 [ftsA]; AWN88_15475 [ftsW]; AWN88_15470 [murG]; AWN88_23600 [ccrM]; AWN88_20690 [flp]; pleD
- AWN88_24220 [divJ] -> AWN88_11805 [divK]; pleD (phosphorylation)
- AWN88_21170 [dnaA] => AWN88_25005 [dnaB]
- AWN88_11645 [lon] -| AWN88_23600 [ccrM]
- the complex of clpP group (clpP, AWN88_13130 [clpP], AWN88_16295 [clpP], AWN88_19570 [clpP]) + AWN88_11640 [clpX] -| AWN88_17040 [ctrA]
- the complex of clpP group + AWN88_11640 [clpX] -| AWN88_06430 [cpdR]/AWN88_08455 [cpdR]

Genes
- AWN88_11645: DNA-binding protein [K01338; EC 3.4.21.53]
- clpP (AWN88_11635): ATP-dependent Clp protease proteolytic subunit [K01358; EC 3.4.21.92]
- AWN88_13130: ATP-dependent Clp protease proteolytic subunit [K01358; EC 3.4.21.92]
- AWN88_16295: ATP-dependent Clp protease proteolytic subunit [K01358; EC 3.4.21.92]
- AWN88_19570: ATP-dependent Clp protease proteolytic subunit [K01358; EC 3.4.21.92]
- AWN88_21170: chromosomal replication initiation protein DnaA [K02313]
- AWN88_25005: replicative DNA helicase [K02314; EC 5.6.2.3]
- pleD (AWN88_11810): diguanylate cyclase response regulator [K02488; EC 2.7.7.65]
- AWN88_15470: UDP-N-acetylglucosamine--N-acetylmuramyl-(pentapeptide) pyrophosphoryl-undecaprenol N-acetylglucosamine transferase [K02563; EC 2.4.1.227]
- AWN88_20690: pilus assembly protein [K02651]
- AWN88_02345: cell division protein FtsZ [K03531]
- AWN88_15435: cell division protein FtsZ [K03531]
- AWN88_11640: ATP-dependent Clp protease ATP-binding subunit ClpX [K03544]
- AWN88_15475: cell division protein FtsW [K03588; EC 2.4.99.28]
- AWN88_15445: cell division protein FtsQ [K03589]
- AWN88_15440: cell division protein FtsA [K03590]
- AWN88_14655: histidine kinase [K07716; EC 2.7.13.3]
- AWN88_24530: PAS domain-containing sensor histidine kinase [K07716; EC 2.7.13.3]
- AWN88_24220: PAS domain-containing sensor histidine kinase [K11357; EC 2.7.13.3]
- AWN88_11805: two-component system response regulator [K11443]
- AWN88_12210: RIP metalloprotease RseP [K11749; EC 3.4.24.-]
- AWN88_23600: modification methylase [K13581; EC 2.1.1.72]
- AWN88_17040: two-component system response regulator [K13584]
- AWN88_12115: hybrid sensor histidine kinase/response regulator [K13587; EC 2.7.13.3]
- AWN88_17060: histidine phosphotransferase [K13588]
- AWN88_06430: MFS transporter [K13589]
- AWN88_08455: MFS transporter [K13589]

Name of this pathway: Cell cycle - Caulobacter - Agrobacterium tumefaciens S33
KEGG pathway ata04112
Class: Cellular Processes > Cell growth and death
